One carbon pool by folate - Novosphingobium sp. THN1
KEGG pathway not00670
Organism: Novosphingobium sp. THN1 (Prokaryotes > Bacteria > Alphaproteobacteria > Novosphingobium)
Genes are placed on KEGG's reference pathway by orthology. The organism may not use every step.
Only part of this genome's gene assignments is listed here.
Class: Metabolism > Metabolism of cofactors and vitamins

## Betaine biosynthesis, choline => betaine (module M00555, complete in this genome)
(1) Choline => Betaine aldehyde. Choline + Acceptor <=> Betaine aldehyde + Reduced acceptor (R01025, EC 1.1.99.1). Catalysed by choline dehydrogenase: C7W88_16555.
(2) Betaine aldehyde => Betaine. Betaine aldehyde + NAD+ + H2O <=> Betaine + NADH + 2 H+ (R02565, EC 1.2.1.8). Catalysed by betaine-aldehyde dehydrogenase: C7W88_16340. Alternatively: Betaine aldehyde + NADP+ + H2O <=> Betaine + NADPH + 2 H+ (R02566, EC 1.2.1.8). Catalysed by betaine-aldehyde dehydrogenase: C7W88_16340.

## C1-unit interconversion, prokaryotes (module M00140, partly present)
(1) Tetrahydrofolate <=> 5,10-Methylenetetrahydrofolate. 5,10-Methylenetetrahydrofolate + Glycine + H2O <=> Tetrahydrofolate + L-Serine (R00945, EC 2.1.2.1). Catalysed by glycine hydroxymethyltransferase: glyA (C7W88_14170).
(2) 5,10-Methylenetetrahydrofolate <=> 5,10-Methenyltetrahydrofolate. 5,10-Methylenetetrahydrofolate + NADP+ <=> 5,10-Methenyltetrahydrofolate + NADPH (R01220, EC 1.5.1.5). Catalysed by methylenetetrahydrofolate dehydrogenase (NADP+) / methenyltetrahydrofolate cyclohydrolase: C7W88_04300, C7W88_21070.
(3) 5,10-Methenyltetrahydrofolate <=> 10-Formyltetrahydrofolate. 5,10-Methenyltetrahydrofolate + H2O <=> 10-Formyltetrahydrofolate + H+ (R01655, EC 3.5.4.9). Catalysed by methylenetetrahydrofolate dehydrogenase (NADP+) / methenyltetrahydrofolate cyclohydrolase: C7W88_04300, C7W88_21070.
(4) 10-Formyltetrahydrofolate <=> Tetrahydrofolate. Reaction R00943.

## Methionine degradation (module M00035, partly present)
(1) L-Methionine => S-Adenosyl-L-methionine. Orthophosphate + Diphosphate + S-Adenosyl-L-methionine <=> ATP + L-Methionine + H2O (R00177, EC 2.5.1.6). Catalysed by S-adenosylmethionine synthetase: C7W88_06730.
(2) S-Adenosyl-L-methionine => S-Adenosyl-L-homocysteine. S-Adenosyl-L-methionine + DNA cytosine <=> S-Adenosyl-L-homocysteine + 5-Methylcytosine in DNA (R04858, EC 2.1.1.37). Catalysed by DNA (cytosine-5)-methyltransferase 1: C7W88_09475.
(3) S-Adenosyl-L-homocysteine => L-Homocysteine. S-Adenosyl-L-homocysteine + H2O <=> Adenosine + L-Homocysteine (R00192, EC 3.13.2.1). Catalysed by adenosylhomocysteinase: C7W88_12590.
(4) L-Serine + L-Homocysteine => L-Cystathionine. Reaction R01290.

## Further reactions
* 5-Methyltetrahydrofolate <=> Tetrahydrofolate. 5-Methyltetrahydrofolate + L-Homocysteine <=> Tetrahydrofolate + L-Methionine (R00946, EC 2.1.1.13). Catalysed by 5-methyltetrahydrofolate--homocysteine methyltransferase: C7W88_22360.
* 5,10-Methylenetetrahydrofolate <=> Dihydrofolate. dUMP + 5,10-Methylenetetrahydrofolate <=> Dihydrofolate + dTMP (R02101, EC 2.1.1.45). Catalysed by thymidylate synthase: thyA (C7W88_13085).
* Dihydrofolate <=> Tetrahydrofolate. Tetrahydrofolate + NAD+ <=> Dihydrofolate + NADH + H+ (R00936, EC 1.5.1.3). Catalysed by dihydrofolate reductase: C7W88_04070.
* Dihydrofolate <=> Tetrahydrofolate. Tetrahydrofolate + NADP+ <=> Dihydrofolate + NADPH + H+ (R00939, EC 1.5.1.3). Catalysed by dihydrofolate reductase: C7W88_04070.
* 5,10-Methylenetetrahydrofolate => 5-Methyltetrahydrofolate. 5-Methyltetrahydrofolate + NAD+ <=> 5,10-Methylenetetrahydrofolate + NADH + H+ (R07168, EC 1.5.1.54). Catalysed by methylenetetrahydrofolate reductase (NADH): C7W88_07715, metF (C7W88_22355).
* Folinic acid => 5,10-Methenyltetrahydrofolate. ATP + Folinic acid + H+ <=> ADP + Orthophosphate + 5,10-Methenyltetrahydrofolate (R02301, EC 6.3.3.2). Catalysed by 5-formyltetrahydrofolate cyclo-ligase: C7W88_13140.
* 5,10-Methenyltetrahydrofolate => Tetrahydrofolate. 5'-Phosphoribosylglycinamide + 5,10-Methenyltetrahydrofolate + H2O <=> 5'-Phosphoribosyl-N-formylglycinamide + Tetrahydrofolate (R04326, EC 2.1.2.2). Catalysed by phosphoribosylglycinamide formyltransferase 1: C7W88_01600.
* 10-Formyltetrahydrofolate => Tetrahydrofolate. 10-Formyltetrahydrofolate + H2O <=> Formate + Tetrahydrofolate (R00944, EC 3.5.1.10). Catalysed by formyltetrahydrofolate deformylase: purU (C7W88_07705), purU (C7W88_16160).
* 10-Formyltetrahydrofolate <=> Tetrahydrofolate. 10-Formyltetrahydrofolate + 5'-Phosphoribosylglycinamide <=> Tetrahydrofolate + 5'-Phosphoribosyl-N-formylglycinamide (R04325, EC 2.1.2.2). Catalysed by phosphoribosylglycinamide formyltransferase 1: C7W88_01600.
* 10-Formyltetrahydrofolate <=> Tetrahydrofolate. 10-Formyltetrahydrofolate + 1-(5'-Phosphoribosyl)-5-amino-4-imidazolecarboxamide <=> Tetrahydrofolate + 1-(5'-Phosphoribosyl)-5-formamido-4-imidazolecarboxamide (R04560, EC 2.1.2.3). Catalysed by phosphoribosylaminoimidazolecarboxamide formyltransferase / IMP cyclohydrolase: purH (C7W88_05595).
* Folate => Tetrahydrofolate. Tetrahydrofolate + 2 NAD+ <=> Folate + 2 NADH + 2 H+ (R00937, EC 1.5.1.3). Catalysed by dihydrofolate reductase: C7W88_04070.
* Folate => Tetrahydrofolate. Tetrahydrofolate + 2 NADP+ <=> Folate + 2 NADPH + 2 H+ (R00940, EC 1.5.1.3). Catalysed by dihydrofolate reductase: C7W88_04070.
* Folate <=> Dihydrofolate. Dihydrofolate + NAD+ <=> Folate + NADH + H+ (R02235, EC 1.5.1.3). Catalysed by dihydrofolate reductase: C7W88_04070.
* Folate <=> Dihydrofolate. Dihydrofolate + NADP+ <=> Folate + NADPH + H+ (R02236, EC 1.5.1.3). Catalysed by dihydrofolate reductase: C7W88_04070.

## Other genes on the map
* C7W88_12105: aminomethyl-transferring glycine dehydrogenase [K00282; EC 1.4.4.2]
* C7W88_12110: glycine dehydrogenase (aminomethyl-transferring) [K00283; EC 1.4.4.2]
* lpdA (C7W88_10055): dihydrolipoyl dehydrogenase [K00382; EC 1.8.1.4]
* lpdA (C7W88_13285): dihydrolipoyl dehydrogenase [K00382; EC 1.8.1.4]
* gcvH (C7W88_12100): glycine cleavage system protein H [K02437]

## Modules complete in this genome
* Betaine biosynthesis, choline => betaine (M00555)
